# Fatty acid metabolism - Taylorella equigenitalis 14/56
KEGG pathway teg01212
Organism: Taylorella equigenitalis 14/56 (Prokaryotes > Bacteria > Betaproteobacteria > Taylorella)
Derived from the reference map by orthology, which does not show that the pathway is active here.
Class: Pathway map

Fatty acid biosynthesis, elongation (module M00083, complete in this genome):
1) Acetyl-[acyl-carrier protein] + Malonyl-[acyl-carrier protein] => Acetoacetyl-[acp]. Acetyl-[acyl-carrier protein] + Malonyl-[acyl-carrier protein] <=> Acetoacetyl-[acp] + CO2 + Acyl-carrier protein (R04355, EC 2.3.1.179). Catalysed by 3-oxoacyl-[acyl-carrier-protein] synthase II: fabF (KUK_0053).
2) Acetoacetyl-[acp] => (3R)-3-Hydroxybutanoyl-[acyl-carrier protein]. (3R)-3-Hydroxybutanoyl-[acyl-carrier protein] + NADP+ <=> Acetoacetyl-[acp] + NADPH + H+ (R04533, EC 1.1.1.100). Catalysed by 3-oxoacyl-[acyl-carrier protein] reductase: fabG (KUK_0055).
3) (3R)-3-Hydroxybutanoyl-[acyl-carrier protein] => But-2-enoyl-[acyl-carrier protein]. (3R)-3-Hydroxybutanoyl-[acyl-carrier protein] <=> But-2-enoyl-[acyl-carrier protein] + H2O (R04428, EC 4.2.1.59). Catalysed by 3-hydroxyacyl-[acyl-carrier-protein] dehydratase: fabZ (KUK_0643).
4) But-2-enoyl-[acyl-carrier protein] => Butyryl-[acp]. Butyryl-[acp] + NAD+ <=> But-2-enoyl-[acyl-carrier protein] + NADH + H+ (R04429, EC 1.3.1.9). Catalysed by enoyl-[acyl-carrier protein] reductase I: envM (KUK_0961). Alternatively: Butyryl-[acp] + NADP+ <=> But-2-enoyl-[acyl-carrier protein] + NADPH + H+ (R04430, EC 1.3.1.10). Catalysed by enoyl-[acyl-carrier protein] reductase I: envM.
5) Butyryl-[acp] + Malonyl-[acyl-carrier protein] => 3-Oxohexanoyl-[acp]. Butyryl-[acp] + Malonyl-[acyl-carrier protein] <=> 3-Oxohexanoyl-[acp] + CO2 + Acyl-carrier protein (R04952, EC 2.3.1.179). Catalysed by 3-oxoacyl-[acyl-carrier-protein] synthase II: fabF.
6) 3-Oxohexanoyl-[acp] => (3R)-3-Hydroxyhexanoyl-[acyl-carrier protein]. (3R)-3-Hydroxyhexanoyl-[acyl-carrier protein] + NADP+ <=> 3-Oxohexanoyl-[acp] + NADPH + H+ (R04953, EC 1.1.1.100). Catalysed by 3-oxoacyl-[acyl-carrier protein] reductase: fabG.
7) (3R)-3-Hydroxyhexanoyl-[acyl-carrier protein] => trans-Hex-2-enoyl-[acp]. (3R)-3-Hydroxyhexanoyl-[acyl-carrier protein] <=> trans-Hex-2-enoyl-[acp] + H2O (R04954, EC 4.2.1.59). Catalysed by 3-hydroxyacyl-[acyl-carrier-protein] dehydratase: fabZ.
8) trans-Hex-2-enoyl-[acp] => Hexanoyl-[acp]. Hexanoyl-[acp] + NAD+ <=> trans-Hex-2-enoyl-[acp] + NADH + H+ (R04955, EC 1.3.1.9). Catalysed by enoyl-[acyl-carrier protein] reductase I: envM. Alternatively: Hexanoyl-[acp] + NADP+ <=> trans-Hex-2-enoyl-[acp] + NADPH + H+ (R04956, EC 1.3.1.10). Catalysed by enoyl-[acyl-carrier protein] reductase I: envM.
9) Hexanoyl-[acp] + Malonyl-[acyl-carrier protein] => 3-Oxooctanoyl-[acp]. Hexanoyl-[acp] + Malonyl-[acyl-carrier protein] <=> 3-Oxooctanoyl-[acp] + CO2 + Acyl-carrier protein (R04957, EC 2.3.1.179). Catalysed by 3-oxoacyl-[acyl-carrier-protein] synthase II: fabF.
10) 3-Oxooctanoyl-[acp] => (3R)-3-Hydroxyoctanoyl-[acyl-carrier protein]. (3R)-3-Hydroxyoctanoyl-[acyl-carrier protein] + NADP+ <=> 3-Oxooctanoyl-[acp] + NADPH + H+ (R04536, EC 1.1.1.100). Catalysed by 3-oxoacyl-[acyl-carrier protein] reductase: fabG.
11) (3R)-3-Hydroxyoctanoyl-[acyl-carrier protein] => trans-Oct-2-enoyl-[acp]. (3R)-3-Hydroxyoctanoyl-[acyl-carrier protein] <=> trans-Oct-2-enoyl-[acp] + H2O (R04537, EC 4.2.1.59). Catalysed by 3-hydroxyacyl-[acyl-carrier-protein] dehydratase: fabZ.
12) trans-Oct-2-enoyl-[acp] => Octanoyl-[acp]. Octanoyl-[acp] + NAD+ <=> trans-Oct-2-enoyl-[acp] + NADH + H+ (R04958, EC 1.3.1.9). Catalysed by enoyl-[acyl-carrier protein] reductase I: envM. Alternatively: Octanoyl-[acp] + NADP+ <=> trans-Oct-2-enoyl-[acp] + NADPH + H+ (R04959, EC 1.3.1.10). Catalysed by enoyl-[acyl-carrier protein] reductase I: envM.
13) Octanoyl-[acp] + Malonyl-[acyl-carrier protein] => 3-Oxodecanoyl-[acp]. Octanoyl-[acp] + Malonyl-[acyl-carrier protein] <=> 3-Oxodecanoyl-[acp] + CO2 + Acyl-carrier protein (R04960, EC 2.3.1.179). Catalysed by 3-oxoacyl-[acyl-carrier-protein] synthase II: fabF.
14) 3-Oxodecanoyl-[acp] => (3R)-3-Hydroxydecanoyl-[acyl-carrier protein]. (3R)-3-Hydroxydecanoyl-[acyl-carrier protein] + NADP+ <=> 3-Oxodecanoyl-[acp] + NADPH (R04534, EC 1.1.1.100). Catalysed by 3-oxoacyl-[acyl-carrier protein] reductase: fabG.
15) (3R)-3-Hydroxydecanoyl-[acyl-carrier protein] => trans-Dec-2-enoyl-[acp]. (3R)-3-Hydroxydecanoyl-[acyl-carrier protein] <=> trans-Dec-2-enoyl-[acp] + H2O (R04535, EC 4.2.1.59). Catalysed by 3-hydroxyacyl-[acyl-carrier-protein] dehydratase: fabZ.
16) trans-Dec-2-enoyl-[acp] => Decanoyl-[acp]. Decanoyl-[acp] + NAD+ <=> trans-Dec-2-enoyl-[acp] + NADH + H+ (R04961, EC 1.3.1.9). Catalysed by enoyl-[acyl-carrier protein] reductase I: envM. Alternatively: Decanoyl-[acp] + NADP+ <=> trans-Dec-2-enoyl-[acp] + NADPH + H+ (R04962, EC 1.3.1.10). Catalysed by enoyl-[acyl-carrier protein] reductase I: envM.
17) Decanoyl-[acp] + Malonyl-[acyl-carrier protein] => 3-Oxododecanoyl-[acp]. Decanoyl-[acp] + Malonyl-[acyl-carrier protein] <=> 3-Oxododecanoyl-[acp] + CO2 + Acyl-carrier protein (R04963, EC 2.3.1.179). Catalysed by 3-oxoacyl-[acyl-carrier-protein] synthase II: fabF.
18) 3-Oxododecanoyl-[acp] => (3R)-3-Hydroxydodecanoyl-[acyl-carrier protein]. (3R)-3-Hydroxydodecanoyl-[acyl-carrier protein] + NADP+ <=> 3-Oxododecanoyl-[acp] + NADPH + H+ (R04964, EC 1.1.1.100). Catalysed by 3-oxoacyl-[acyl-carrier protein] reductase: fabG.
19) (3R)-3-Hydroxydodecanoyl-[acyl-carrier protein] => trans-Dodec-2-enoyl-[acp]. (3R)-3-Hydroxydodecanoyl-[acyl-carrier protein] <=> trans-Dodec-2-enoyl-[acp] + H2O (R04965, EC 4.2.1.59). Catalysed by 3-hydroxyacyl-[acyl-carrier-protein] dehydratase: fabZ.
20) trans-Dodec-2-enoyl-[acp] => Dodecanoyl-[acyl-carrier protein]. Dodecanoyl-[acyl-carrier protein] + NAD+ <=> trans-Dodec-2-enoyl-[acp] + NADH + H+ (R04724, EC 1.3.1.9). Catalysed by enoyl-[acyl-carrier protein] reductase I: envM. Alternatively: Dodecanoyl-[acyl-carrier protein] + NADP+ <=> trans-Dodec-2-enoyl-[acp] + NADPH + H+ (R04725, EC 1.3.1.10). Catalysed by enoyl-[acyl-carrier protein] reductase I: envM.
21) Dodecanoyl-[acyl-carrier protein] + Malonyl-[acyl-carrier protein] => 3-Oxotetradecanoyl-[acp]. Dodecanoyl-[acyl-carrier protein] + Malonyl-[acyl-carrier protein] <=> 3-Oxotetradecanoyl-[acp] + CO2 + Acyl-carrier protein (R04726, EC 2.3.1.179). Catalysed by 3-oxoacyl-[acyl-carrier-protein] synthase II: fabF.
22) 3-Oxotetradecanoyl-[acp] => (3R)-3-Hydroxytetradecanoyl-[acyl-carrier protein]. (3R)-3-Hydroxytetradecanoyl-[acyl-carrier protein] + NADP+ <=> 3-Oxotetradecanoyl-[acp] + NADPH + H+ (R04566, EC 1.1.1.100). Catalysed by 3-oxoacyl-[acyl-carrier protein] reductase: fabG.
23) (3R)-3-Hydroxytetradecanoyl-[acyl-carrier protein] => trans-Tetradec-2-enoyl-[acp]. (3R)-3-Hydroxytetradecanoyl-[acyl-carrier protein] <=> trans-Tetradec-2-enoyl-[acp] + H2O (R04568, EC 4.2.1.59). Catalysed by 3-hydroxyacyl-[acyl-carrier-protein] dehydratase: fabZ.
24) trans-Tetradec-2-enoyl-[acp] => Tetradecanoyl-[acp]. Tetradecanoyl-[acp] + NAD+ <=> trans-Tetradec-2-enoyl-[acp] + NADH + H+ (R04966, EC 1.3.1.9). Catalysed by enoyl-[acyl-carrier protein] reductase I: envM. Alternatively: Tetradecanoyl-[acp] + NADP+ <=> trans-Tetradec-2-enoyl-[acp] + NADPH + H+ (R04967, EC 1.3.1.10). Catalysed by enoyl-[acyl-carrier protein] reductase I: envM.
25) Tetradecanoyl-[acp] + Malonyl-[acyl-carrier protein] => 3-Oxohexadecanoyl-[acp]. Tetradecanoyl-[acp] + Malonyl-[acyl-carrier protein] <=> 3-Oxohexadecanoyl-[acp] + CO2 + Acyl-carrier protein (R04968, EC 2.3.1.179). Catalysed by 3-oxoacyl-[acyl-carrier-protein] synthase II: fabF.
26) 3-Oxohexadecanoyl-[acp] => (3R)-3-Hydroxypalmitoyl-[acyl-carrier protein]. (3R)-3-Hydroxypalmitoyl-[acyl-carrier protein] + NADP+ <=> 3-Oxohexadecanoyl-[acp] + NADPH + H+ (R04543, EC 1.1.1.100). Catalysed by 3-oxoacyl-[acyl-carrier protein] reductase: fabG.
27) (3R)-3-Hydroxypalmitoyl-[acyl-carrier protein] => trans-Hexadec-2-enoyl-[acp]. (3R)-3-Hydroxypalmitoyl-[acyl-carrier protein] <=> trans-Hexadec-2-enoyl-[acp] + H2O (R04544, EC 4.2.1.59). Catalysed by 3-hydroxyacyl-[acyl-carrier-protein] dehydratase: fabZ.
28) trans-Hexadec-2-enoyl-[acp] => Hexadecanoyl-[acp]. Hexadecanoyl-[acp] + NAD+ <=> trans-Hexadec-2-enoyl-[acp] + NADH + H+ (R04969, EC 1.3.1.9). Catalysed by enoyl-[acyl-carrier protein] reductase I: envM. Alternatively: Hexadecanoyl-[acp] + NADP+ <=> trans-Hexadec-2-enoyl-[acp] + NADPH + H+ (R04970, EC 1.3.1.10). Catalysed by enoyl-[acyl-carrier protein] reductase I: envM.

Fatty acid biosynthesis, initiation (module M00082, complete in this genome):
1) Acetyl-CoA => Malonyl-CoA. ATP + Acetyl-CoA + HCO3- <=> ADP + Orthophosphate + Malonyl-CoA (R00742, EC 6.4.1.2). Catalysed by acetyl-CoA carboxylase, biotin carboxylase subunit: fabG (KUK_0276); acetyl-CoA carboxylase carboxyl transferase subunit alpha: accA (KUK_0467); acetyl-CoA carboxylase carboxyl transferase subunit beta: accD (KUK_0066); acetyl-CoA carboxylase biotin carboxyl carrier protein: fabE (KUK_0275).
2) Malonyl-CoA => Malonyl-[acyl-carrier protein]. Malonyl-CoA + Acyl-carrier protein <=> CoA + Malonyl-[acyl-carrier protein] (R01626, EC 2.3.1.39). Catalysed by [acyl-carrier-protein] S-malonyltransferase: fabD (KUK_0056).
3) From the substrate of step 1: Acetyl-CoA => Acetyl-[acyl-carrier protein]. Reaction R01624. No gene is listed for this step.
4) Acetyl-[acyl-carrier protein] + Malonyl-[acyl-carrier protein] => Acetoacetyl-[acp]. Reaction R04355 (fabF), as in step 1 of module M00083.
* Alternative to steps 3-4: Acetyl-CoA + Malonyl-[acyl-carrier protein] => Acetoacetyl-[acp]. Acetyl-CoA + Malonyl-[acyl-carrier protein] <=> Acetoacetyl-[acp] + CoA + CO2 (R10707, EC 2.3.1.180). Catalysed by 3-oxoacyl-[acyl-carrier-protein] synthase III: fabH (KUK_0057).

Further reactions:
* Palmitoyl-CoA => trans-Hexadec-2-enoyl-CoA. Palmitoyl-CoA + FAD <=> trans-Hexadec-2-enoyl-CoA + FADH2 (R01279, EC 1.3.8.7). Catalysed by acyl-CoA dehydrogenase: acd12 (KUK_0906).
* Tetradecanoyl-CoA => trans-Tetradec-2-enoyl-CoA. Tetradecanoyl-CoA + FAD <=> trans-Tetradec-2-enoyl-CoA + FADH2 (R03990, EC 1.3.8.7). Catalysed by acyl-CoA dehydrogenase: acd12.
* Lauroyl-CoA => 2-trans-Dodecenoyl-CoA. Lauroyl-CoA + FAD <=> 2-trans-Dodecenoyl-CoA + FADH2 (R03857, EC 1.3.8.7). Catalysed by acyl-CoA dehydrogenase: acd12.
* Decanoyl-CoA => trans-Dec-2-enoyl-CoA. Decanoyl-CoA + FAD <=> trans-Dec-2-enoyl-CoA + FADH2 (R04754, EC 1.3.8.7). Catalysed by acyl-CoA dehydrogenase: acd12.
* Octanoyl-CoA => trans-Oct-2-enoyl-CoA. Octanoyl-CoA + FAD <=> trans-Oct-2-enoyl-CoA + FADH2 (R03777, EC 1.3.8.7). Catalysed by acyl-CoA dehydrogenase: acd12.
* Hexanoyl-CoA => trans-Hex-2-enoyl-CoA. Hexanoyl-CoA + FAD <=> trans-Hex-2-enoyl-CoA + FADH2 (R04751, EC 1.3.8.7). Catalysed by acyl-CoA dehydrogenase: acd12.
* Butanoyl-CoA <=> Crotonoyl-CoA. Butanoyl-CoA + FAD <=> FADH2 + Crotonoyl-CoA (R01175, EC 1.3.8.7). Catalysed by acyl-CoA dehydrogenase: acd12.
* Hexadecanoyl-[acp] => 3-Oxostearoyl-[acp]. Hexadecanoyl-[acp] + Malonyl-[acyl-carrier protein] <=> 3-Oxostearoyl-[acp] + Acyl-carrier protein + CO2 (R07762, EC 2.3.1.179). Catalysed by 3-oxoacyl-[acyl-carrier-protein] synthase II: fabF.
* 3-Oxostearoyl-[acp] => (3R)-3-Hydroxyoctadecanoyl-[acyl-carrier protein]. 3-Oxostearoyl-[acp] + NADPH + H+ <=> (3R)-3-Hydroxyoctadecanoyl-[acyl-carrier protein] + NADP+ (R07763, EC 1.1.1.100). Catalysed by 3-oxoacyl-[acyl-carrier protein] reductase: fabG.
* (3R)-3-Hydroxyoctadecanoyl-[acyl-carrier protein] => (2E)-Octadecenoyl-[acp]. (3R)-3-Hydroxyoctadecanoyl-[acyl-carrier protein] <=> (2E)-Octadecenoyl-[acp] + H2O (R07764, EC 2.3.1.-, 4.2.1.-). Catalysed by 3-hydroxyacyl-[acyl-carrier-protein] dehydratase: fabZ.
* (2E)-Octadecenoyl-[acp] => Octadecanoyl-[acyl-carrier protein]. (2E)-Octadecenoyl-[acp] + NADH + H+ <=> Octadecanoyl-[acyl-carrier protein] + NAD+ (R07765, EC 1.3.1.9). Catalysed by enoyl-[acyl-carrier protein] reductase I: envM.

Modules complete in this genome:
* Fatty acid biosynthesis, initiation (M00082)
* Fatty acid biosynthesis, elongation (M00083)

Related pathways:
* Citrate cycle (TCA cycle)
